One subsystem of Path2Models BMID000000141501, a genome-scale metabolic model of Staphylococcus aureus (strain Mu50 / ATCC 700699): 1 reaction and 6 genes.
The model assigns no subsystems; reactions are grouped by the KEGG pathway of their KEGG reaction, so a group may be only a fragment of its pathway. Arrows are two-way because the pipeline did not curate directions.

- H(+) + malonyl-CoA(5-) + ADP + phosphate <=> acetyl-CoA(4-) + ATP + bicarbonate in the intracellular. Acetyl-CoA:carbon-dioxide ligase (ADP-forming) (EC 6.4.1.2), encoded by SAV1526 or SAV1527 or SAV1606 or SAV1607 or SAV1700 or SAV1701. KEGG R00742.

Genes: SAV1526, SAV1527, SAV1606, SAV1607, SAV1700, SAV1701

Subsystem: Aflatoxin biosynthesis